1739422.0 (lanl/friendlyNets): genome-scale metabolic model of Streptococcus sp. HMSC065C01
File 1739422.0.xml in the GitHub repository lanl/friendlyNets.

The model has 876 reactions, 815 metabolites and 576 genes. Metabolites by compartment: cytosol 742, extracellular space 73.
The model file names no subsystems; reactions are grouped by the subsystem or pathway that their identifiers have in BiGG, VMH, KEGG or MetaCyc, so a group may be only a fragment of its pathway.

Subsystems (reactions, genes):
- Reactions with no subsystem: 176, 182
- Transport: 82, 103
- Exchange and demand reactions: 76, 0
- Purine metabolism: 60, 42
- Pyrimidine metabolism: 57, 37
- Fatty acid biosynthesis: 27, 11
- Phenylalanine, tyrosine and tryptophan biosynthesis: 21, 15
- Glycine, serine and threonine metabolism: 17, 18
- Glycolysis / Gluconeogenesis: 16, 23
- Cysteine and methionine metabolism: 15, 11
- Galactose metabolism: 15, 15
- Folate biosynthesis: 14, 9
- Porphyrin and chlorophyll metabolism: 14, 2
- Amino sugar and nucleotide sugar metabolism: 13, 14
- Nicotinate and nicotinamide metabolism: 13, 10
- Pentose phosphate pathway: 13, 10
- Lysine biosynthesis: 12, 7
- Alanine, aspartate and glutamate metabolism: 12, 13
- Terpenoid backbone biosynthesis: 12, 6
- Ubiquinone and other terpenoid-quinone biosynthesis: 11, 2
- Pantothenate and CoA biosynthesis: 10, 9
- One carbon pool by folate: 10, 9
- Valine, leucine and isoleucine biosynthesis: 10, 9
- Arginine and proline metabolism: 9, 14
- biotin biosynthesis I: 9, 4
- Peptidoglycan biosynthesis: 8, 6
- Starch and sucrose metabolism: 7, 5
- Streptomycin biosynthesis: 6, 6
- Pyruvate metabolism: 6, 6
- Biotin metabolism: 6, 1
- Glutathione metabolism: 5, 5
- Histidine metabolism: 5, 5
- Methane metabolism: 4, 2
- Pentose and glucuronate interconversions: 4, 2
- Glycerolipid metabolism: 3, 6
- Fructose and mannose metabolism: 3, 4
- Glycerophospholipid metabolism: 3, 1
- Carbon fixation in photosynthetic organisms: 3, 2
- Valine, leucine and isoleucine degradation: 3, 1
- Propanoate metabolism: 3, 6
- superpathway of chorismate metabolism: 3, 1
- D-Glutamine and D-glutamate metabolism: 3, 3
- Vitamin B6 metabolism: 3, 2
- Sulfur metabolism: 3, 2
- 6-hydroxymethyl-dihydropterin diphosphate biosynthesis II (Methanocaldococcus): 3, 0
- ubiquinol-8 biosynthesis (eukaryotic): 3, 0
- glycine biosynthesis II: 3, 0
- mevalonate pathway III (archaea): 3, 0
- Taurine and hypotaurine metabolism: 2, 2
- Inositol phosphate metabolism: 2, 1
- Phenylalanine metabolism: 2, 6
- Riboflavin metabolism: 2, 1
- Lipoic acid metabolism: 2, 1
- Nitrogen metabolism: 2, 1
- ATP biosynthesis: 2, 8
- D-Alanine metabolism: 2, 2
- Butanoate metabolism: 2, 3
- Citrate cycle (TCA cycle): 2, 0
- L-methionine biosynthesis I: 2, 0
- 2-aminoethylphosphonate degradation III: 2, 0
- Biosynthesis of siderophore group nonribosomal peptides: 1, 1
- S-adenosyl-L-methionine cycle I: 1, 1
- (aminomethyl)phosphonate degradation: 1, 1
- poly(ribitol phosphate) wall teichoic acid biosynthesis I (B. subtilis): 1, 1
- L-lysine biosynthesis I: 1, 1
- glycerol degradation I: 1, 1
- Synthesis and degradation of ketone bodies: 1, 1
- superoxide radicals degradation: 1, 1
- Aminoacyl-tRNA biosynthesis: 1, 1
- rubber biosynthesis: 1, 1
- glycerol degradation V: 1, 1
- heterolactic fermentation: 1, 1
- Thiamine metabolism: 1, 1
- enterobacterial common antigen biosynthesis: 1, 1
- phenylmercury acetate degradation: 1, 1
- Glyoxylate and dicarboxylate metabolism: 1, 2
- Lipopolysaccharide biosynthesis: 1, 2
- 9-decynoate biosynthesis: 1, 2
- sedoheptulose bisphosphate bypass: 1, 1
- pentose phosphate pathway (oxidative branch) I: 1, 1
- aminopropanol phosphate biosynthesis II: 1, 1
- thiazole biosynthesis II (aerobic bacteria): 1, 1
- pyruvate fermentation to acetate and lactate I: 1, 4
- glycogen degradation I: 1, 1
- Lysine degradation: 1, 0
- Tryptophan metabolism: 1, 0
- L-lysine degradation VII: 1, 0
- Fatty Acid Degradation: 1, 0
- aerobic respiration I (cytochrome c): 1, 0
- trehalose biosynthesis I: 1, 0
- pyridoxal 5'-phosphate biosynthesis II: 1, 0
- superpathway of pentose and pentitol degradation: 1, 0
- mixed acid fermentation: 1, 0
- superpathway of bacteriochlorophyll a biosynthesis: 1, 0
- L-cysteine degradation II: 1, 0

Biomass reaction biomass: 0.00719528 Siroheme + 0.00719528 Calomide + 0.00309563 glycerol teichoic acid (n=45), linked, unsubstituted + 0.0251172 Phosphatidylglycerol dioctadecanoyl + 0.00719528 Sulfate + 0.0251172 phosphatidylethanolamine dioctadecanoyl + 0.0251172 Stearoylcardiolipin (B. subtilis) + 0.00309563 glycerol teichoic acid (n=45), linked, D-ala substituted + 0.00309563 tcam + 0.00719528 Ca2+ + 0.00309563 glycerol teichoic acid (n=45), linked, glucose substituted + 0.00719528 2-Demethylmenaquinone 8 + 0.0116907 dGTP + 0.00719528 S-Adenosyl-L-methionine + 0.409331 Glycine + 0.176189 L-Phenylalanine + RNA transcription + Protein biosynthesis + 0.161028 L-Proline + 0.00719528 Mn2+ + 0.00719528 Tetrahydrofolate + 0.00719528 FAD + 0.0544956 L-Tryptophan + 0.0151845 TTP + 0.0424026 GTP + 0.11104 L-Tyrosine + 0.186842 L-Threonine + 0.00309563 Stearoyllipoteichoic acid (n=24), linked, unsubstituted + 0.267561 L-Alanine + 0.0261242 CTP + 0.00309563 Stearoyllipoteichoic acid (n=24), linked, glucose substituted + 0.261005 L-Glutamine + 41.2914 ATP + 0.00719528 NADP + 0.056954 L-Cysteine + 0.00719528 Fe2+ + 0.00719528 BIOT + 0.193398 L-Arginine + 0.00719528 Heme + 0.00719528 Putrescine + 0.34746 L-Leucine + 0.00719528 UDP-N-acetylglucosamine + 0.00719528 CoA + 0.00719528 ACP + 0.00719528 Spermidine + 0.00309563 Stearoyllipoteichoic acid (n=24), linked, N-acetyl-D-glucosamine + 0.148326 L-Aspartate + 0.00719528 TPP + 0.00719528 Mg + 0.00309563 Bactoprenyl diphosphate + 0.00719528 NAD + DNA replication + 0.261005 L-Glutamate + 0.00309563 Peptidoglycan polymer (n subunits) + 0.0151845 dATP + 0.00719528 FMN + 0.00719528 K+ + 0.216753 L-Serine + 0.00719528 GSH + 0.00719528 Zn2+ + 0.00719528 Menaquinone 8 + 0.307716 L-Valine + 0.148326 L-Asparagine + 41.257 H+ + 0.00309563 Stearoyllipoteichoic acid (n=24), linked, D-alanine substituted + 0.0819482 L-Histidine + 0.113498 L-Methionine + 0.00719528 Cl- + 0.0116907 dCTP + 0.00719528 Riboflavin + 0.270429 L-Isoleucine + 0.0282247 UTP + 0.00719528 5-Methyltetrahydrofolate + 0.00719528 fe3 + 0.323695 L-Lysine + 0.00719528 10-Formyltetrahydrofolate + 0.00719528 Ubiquinone-8 + 0.00719528 Co2+ + 0.00719528 Cu2+ + 0.00719528 Pyridoxal phosphate => 0.00719528 Cobinamide + 0.00719528 Dimethylbenzimidazole + Biomass + 41.2498 Phosphate + 0.00719528 apo-ACP + 41.257 ADP + 0.0123825 Peptidoglycan polymer (n-1 subunits) + 45.354 H2O + 0.184897 PPi